Pathway: Nitrogen cycle - Chamaesiphon minutus
KEGG pathway cmp01310
Organism: Chamaesiphon minutus (Prokaryotes > Bacteria > Cyanobacteriota > Chamaesiphon)
The steps and any description are KEGG's general ones. This genome's genes are matched to them by orthology.
Class: Pathway map

Assimilatory nitrate reduction, nitrate => ammonia (module M00531, complete in this genome):
1) Nitrate => Nitrite. Nitrite + H2O + 2 Oxidized ferredoxin <=> Nitrate + 2 Reduced ferredoxin (R00791, EC 1.7.7.2). Catalysed by ferredoxin-nitrate reductase: Cha6605_2923.
2) Nitrite => Ammonia. Ammonia + 2 H2O + 6 Oxidized ferredoxin <=> Nitrite + 6 Reduced ferredoxin + 6 H+ (R00790, EC 1.7.7.1). Catalysed by ferredoxin-nitrite reductase: Cha6605_4426, Cha6605_5140. Alternatively: Ammonia + 3 NAD+ + 2 H2O <=> Nitrite + 3 NADH + 3 H+ (R00787, EC 1.7.1.15). Catalysed by nitrite reductase (NADH) large subunit: Cha6605_5684; nitrite reductase (NADH) small subunit: Cha6605_5682.

Modules complete in this genome:
* Assimilatory nitrate reduction, nitrate => ammonia (M00531)
